1585.34 (Tjmoutinho/Lactobacillus), a genome-scale metabolic model of Lactobacillus delbrueckii subsp. bulgaricus: subsystems with one or two reactions
The model file names no subsystems; reactions are grouped by the subsystem or pathway that their identifiers have in BiGG, VMH, KEGG or MetaCyc, so a group may be only a fragment of its pathway.

Limonene and pinene degradation
- H2O + NAD + trans-2-Methyl-5-isopropylhexa-2,5-dienal <=> NADH + 2 H+ + trans-2-Methyl-5-isopropylhexa-2,5-dienoic acid in the cytosol. trans-2-Methyl-5-isopropylhexa-2,5-dienal dehydrogenase (EC 1.2.1.-), encoded by 1585__SBML_DOTSBML_DOT__peg.1265.
- H2O + NAD + cis-2-Methyl-5-isopropylhexa-2,5-dienal <=> NADH + 2 H+ + cis-2-Methyl-5-isopropylhexa-2,5-dienoic acid in the cytosol. cis-2-Methyl-5-isopropylhexa-2,5-dienal dehydrogenase (EC 1.2.1.-), encoded by 1585__SBML_DOTSBML_DOT__peg.1265.

S-adenosyl-L-methionine cycle I
- S-Ribosylhomocysteine => Homocysteine + 4-5-dihydroxy-2-3-pentanedione in the cytosol. S-ribosylhomocysteine lyase (EC 4.4.1.21), encoded by 1585__SBML_DOTSBML_DOT__peg.82.

Methane metabolism
- ATP + D-fructose-6-phosphate <=> ADP + H+ + D-fructose-1,6-bisphosphate in the cytosol. ATP:D-fructose-6-phosphate 1-phosphotransferase (EC 2.7.1.11), encoded by (1585__SBML_DOTSBML_DOT__peg.1645 or 1585__SBML_DOTSBML_DOT__peg.778) or (1585__SBML_DOTSBML_DOT__peg.2000 or 1585__SBML_DOTSBML_DOT__peg.2001).
- D-fructose-1,6-bisphosphate <=> Glycerone-phosphate + Glyceraldehyde3-phosphate in the cytosol. D-fructose-1,6-bisphosphate D-glyceraldehyde-3-phosphate-lyase (glycerone-phosphate-forming) (EC 4.1.2.13), encoded by 1585__SBML_DOTSBML_DOT__peg.1449.

homospermidine biosynthesis
- Putrescine + Spermidine <=> 1,3-Propanediamine + Homospermidine in the cytosol. Spermidine:putrescine 4-aminobutyltransferase (propane-1,3-diamine-forming) (EC 2.5.1.44, 2.5.1.45), encoded by 1585__SBML_DOTSBML_DOT__peg.1341.

(aminomethyl)phosphonate degradation
- H2O + PPi => 2 Phosphate + H+ in the cytosol. diphosphate phosphohydrolase (EC 3.6.1.1), encoded by 1585__SBML_DOTSBML_DOT__peg.906.

Tropane, piperidine and pyridine alkaloid biosynthesis
- 2 Putrescine <=> NH3 + Homospermidine in the cytosol. Putrescine:putrescine 4-aminobutyltransferase (ammonia-forming) (EC 2.5.1.44), encoded by 1585__SBML_DOTSBML_DOT__peg.1341.

beta-Alanine metabolism
- H2O + N-Acetyl-beta-alanine <=> Acetate + beta-Alanine in the cytosol. N-Acetyl-beta-alanine amidohydrolase (EC 3.5.1.21), encoded by 1585__SBML_DOTSBML_DOT__peg.172.
- beta-Alanyl-CoA <=> NH3 + Acrylyl-CoA in the cytosol. beta-alanyl-CoA ammonia-lyase (acryloyl-CoA-forming) (EC 4.3.1.6), encoded by 1585__SBML_DOTSBML_DOT__peg.806.

Phosphonate and phosphinate metabolism
- CTP + Ciliatine <=> PPi + H+ + CMPciliatine in the cytosol. CTP:ethanolamine-phosphate cytidylyltransferase (EC 2.7.7.14), encoded by 1585__SBML_DOTSBML_DOT__peg.1406.

Phenylalanine, tyrosine and tryptophan biosynthesis
- ATP + Shikimate <=> ADP + H+ + 3-phosphoshikimate in the cytosol. ATP:shikimate 3-phosphotransferase (EC 2.7.1.71), encoded by 1585__SBML_DOTSBML_DOT__peg.1442.
- NADP + Shikimate <=> NADPH + H+ + 3-Dehydroshikimate in the cytosol. Shikimate:NADP+ 3-oxidoreductase (EC 1.1.1.25, 1.1.1.282), encoded by 1585__SBML_DOTSBML_DOT__peg.107.

Ascorbate and aldarate metabolism
- D-Mucic acid => H2O + 5-Dehydro-4-deoxy-D-glucarate in the cytosol. galactarate hydro-lyase (5-dehydro-4-deoxy-D-glucarate-forming) (EC 4.2.1.42), encoded by 1585__SBML_DOTSBML_DOT__peg.1806.
- Phosphate + H+ + GDP-L-galactose <=> GDP + L-Galactose 1-phosphate in the cytosol. rxn07493 (EC 2.7.7.-, 2.7.7.69), encoded by 1585__SBML_DOTSBML_DOT__peg.1199.

Taurine and hypotaurine metabolism
- ATP + Acetate <=> ADP + Acetylphosphate in the cytosol. ATP:acetate phosphotransferase (EC 2.7.2.1, 2.7.2.15), encoded by 1585__SBML_DOTSBML_DOT__peg.634.
- Phosphate + Acetyl-CoA <=> CoA + Acetylphosphate in the cytosol. acetyl-CoA:phosphate acetyltransferase (EC 2.3.1.8), encoded by 1585__SBML_DOTSBML_DOT__peg.592.

pyruvate fermentation to opines
- H2O + NAD + beta-Alanopine <=> NADH + Pyruvate + H+ + beta-Alanine in the cytosol. N-(D-1-carboxyethyl)-beta-alanine:NAD+ oxidoreductase (beta-alanine-forming) (EC 1.5.1.26), encoded by 1585__SBML_DOTSBML_DOT__peg.737.

Phenylalanine metabolism
- NAD + CoA + Acetaldehyde <=> NADH + Acetyl-CoA + H+ in the cytosol. acetaldehyde:NAD+ oxidoreductase (CoA-acetylating) (EC 1.2.1.10), encoded by 1585__SBML_DOTSBML_DOT__peg.1596 or 1585__SBML_DOTSBML_DOT__peg.851 or 1585__SBML_DOTSBML_DOT__peg.852 or 1585__SBML_DOTSBML_DOT__peg.853.
- L-Phenylalanine + H+ => CO2 + Phenethylamine in the cytosol. L-phenylalanine carboxy-lyase (phenylethylamine-forming) (EC 4.1.1.28, 4.1.1.53), encoded by 1585__SBML_DOTSBML_DOT__peg.457.

Fatty Acid Degradation
- 2 Acetyl-CoA <=> CoA + Acetoacetyl-CoA in the cytosol. Acetyl-CoA:acetyl-CoA C-acetyltransferase (EC 2.3.1.9), encoded by 1585__SBML_DOTSBML_DOT__peg.818 or 1585__SBML_DOTSBML_DOT__peg.818.
- NAD + 1-Alcohol <=> NADH + H+ + RCHO in the cytosol. primary_alcohol:NAD+ oxidoreductase (EC 1.1.1.1, 1.1.1.71), encoded by 1585__SBML_DOTSBML_DOT__peg.1596 or 1585__SBML_DOTSBML_DOT__peg.851 or 1585__SBML_DOTSBML_DOT__peg.852 or 1585__SBML_DOTSBML_DOT__peg.853.

poly(ribitol phosphate) wall teichoic acid biosynthesis I (B. subtilis)
- UDP-N-acetyl-D-mannosamine + Undecaprenyl diphospho N-acetyl-glucosamine <=> UDP + N-Acetyl-beta-D-mannosaminyl-1,4-N-acetyl-D- glucosaminyldiphosphoundecaprenol in the cytosol. UDP-N-acetyl-D-mannosamine:N-acetyl-beta-D-glucosaminyldiphosphoundecaprenol beta-1,4-N-acetylmannosaminyltransferase (EC 2.4.1.187), encoded by 1585__SBML_DOTSBML_DOT__peg.412.

Steroid biosynthesis
- S-Adenosyl-L-methionine + Cycloartenol <=> S-Adenosyl-homocysteine + H+ + 24-Methylenecycloartanol in the cytosol. rxn07312 (EC 2.1.1.41), encoded by 1585__SBML_DOTSBML_DOT__peg.736.
- S-Adenosyl-L-methionine + Zymosterol <=> S-Adenosyl-homocysteine + H+ + Fecosterol in the cytosol. S-Adenosyl-L-methionine:zymosterol C-methyltransferase (EC 2.1.1.41), encoded by 1585__SBML_DOTSBML_DOT__peg.736.

fructan biosynthesis
- 2 Sucrose <=> D-Glucose + 1F-beta-D-Fructosylsucrose in the cytosol. sucrose:sucrose 1'-beta-D-fructosyltransferase (EC 2.4.1.99), encoded by 1585__SBML_DOTSBML_DOT__peg.286.

glycerol degradation I
- Glycerol [cytosol] <=> Glycerol [extracellular]. glycerol transport in/out via diffusion reversible, encoded by 1585__SBML_DOTSBML_DOT__peg.1808 or 1585__SBML_DOTSBML_DOT__peg.52.

citrate lyase activation
- ATP + Dephospho-CoA <=> Adenine + 2'-(5''-triphosphoribosyl)-3'-dephospho-CoA in the cytosol. ATP:3'-dephospho-CoA 5-triphosphoribosyltransferase (EC 2.4.2.52, 2.7.8.25), encoded by 1585__SBML_DOTSBML_DOT__peg.651.

Clavulanic acid biosynthesis
- L-Arginine + Glyceraldehyde3-phosphate <=> Phosphate + H+ + L-N2-(2-Carboxyethyl)arginine in the cytosol. rxn03762 (EC 2.5.1.66), encoded by 1585__SBML_DOTSBML_DOT__peg.319.

Carbon fixation in photosynthetic organisms
- Sedoheptulose 1,7-bisphosphate <=> Glycerone-phosphate + D-Erythrose4-phosphate in the cytosol. Sedoheptulose 1,7-bisphosphate D-glyceraldehyde-3-phosphate-lyase (EC 4.1.2.-, 4.1.2.13), encoded by 1585__SBML_DOTSBML_DOT__peg.1449.
- Phosphate + D-fructose-6-phosphate => H2O + Acetylphosphate + D-Erythrose4-phosphate in the cytosol. D-fructose-6-phosphate D-erythrose-4-phosphate-lyase (adding phosphate; acetyl-phosphate-forming) (EC 4.1.2.22), encoded by 1585__SBML_DOTSBML_DOT__peg.490.

Synthesis and degradation of ketone bodies
- H2O + Acetyl-CoA + Acetoacetyl-CoA => CoA + H+ + HMG-CoA in the cytosol. acetyl-CoA:acetoacetyl-CoA C-acetyltransferase (thioester-hydrolysing, carboxymethyl-forming) (EC 2.3.3.10, 4.1.3.5), encoded by 1585__SBML_DOTSBML_DOT__peg.820.

Ether lipid metabolism
- CMP + 2 H+ + Plasmenylethanolamine <=> CDPethanolamine + 1-Alkenyl-2-acylglycerol in the cytosol. rxn07261 (EC 2.7.8.1), encoded by 1585__SBML_DOTSBML_DOT__peg.688.
- CDPethanolamine + 1-Alkyl-2-acylglycerol <=> CMP + 2 H+ + 1-Alkyl-2-acylglycerophosphoethanolamine in the cytosol. CDPethanolamine:1-alkyl-2-acylglycerol ethanolaminephosphotransferase (EC 2.7.8.1), encoded by 1585__SBML_DOTSBML_DOT__peg.688.

succinoglycan biosynthesis
- UDP-galactose + Undecaprenylphosphate <=> UMP + alpha-D-Galactosyl-diphosphoundecaprenol in the cytosol. UDP galactose:undecaprenyl-phosphate galactose phosphotransferase (EC 2.7.8.6), encoded by 1585__SBML_DOTSBML_DOT__peg.1778 or 1585__SBML_DOTSBML_DOT__peg.1846.

superpathway of chorismate metabolism
- H2O + GTP => Formate + H+ + 7,8-Dihydroneopterin 3'-triphosphate in the cytosol. GTP 7,8-8,9-dihydrolase (EC 3.5.4.16), encoded by 1585__SBML_DOTSBML_DOT__peg.212.
- 1-4-Dihydroxy-2-naphthoate + Farnesylfarnesylgeraniol => CO2 + PPi + 2-Demethylmenaquinol 8 in the cytosol. 1,4-dihydroxy-2-naphthoate octaprenyltransferase (EC 2.5.1.74), no gene assigned.

Polycyclic aromatic hydrocarbon degradation
- H2O + NAD + 1-Hydroxy-2-naphthaldehyde <=> NADH + 2 H+ + 1-Hydroxy-2-naphthoate in the cytosol. rxn03921 (EC 1.2.1.-), encoded by 1585__SBML_DOTSBML_DOT__peg.1265.
- H2O + NAD + o-Formylbenzoic acid <=> NADH + 2 H+ + Phthalate in the cytosol. 2-formylbenzoate:NAD+ oxidoreductase (EC 1.2.1.78), encoded by 1585__SBML_DOTSBML_DOT__peg.1265.

Lysine degradation
- 2-Oxo-6-aminocaproate => H2O + H+ + delta1-Piperideine-2-carboxylate in the cytosol. 6-Amino-2-oxohexanoate cyclation, no gene assigned.
- H2O + NADP + Lysopine <=> NADPH + Pyruvate + L-Lysine + H+ in the cytosol. N2-(D-1-carboxylethyl)-L-lysine:NADP+ oxidoreductase (L-lysine-forming) (EC 1.5.1.16), encoded by 1585__SBML_DOTSBML_DOT__peg.772.

Flavone and flavonol biosynthesis
- S-Adenosyl-L-methionine + Apigenin <=> S-Adenosyl-homocysteine + H+ + Acacetin in the cytosol. S-Adenosyl-L-methionine:5,7,4'-trihydroxyflavone 4'-O-methyltransferase (EC 2.1.1.75), encoded by 1585__SBML_DOTSBML_DOT__peg.1372.

Butanoate metabolism
- ACTN <=> (S)-Acetoin in the cytosol. (R)-Acetoin racemase (EC 5.1.2.4), encoded by 1585__SBML_DOTSBML_DOT__peg.486.

rubber biosynthesis
- Isopentenyldiphosphate + Farnesyldiphosphate => PPi + H+ + trans,trans,cis-Geranylgeranyl diphosphate in the cytosol. Farnesyl diphosphate:Isopentenyl diphosphate farnesyl cistransferase (EC 2.5.1.-), encoded by 1585__SBML_DOTSBML_DOT__peg.1258.

Nitrogen metabolism
- H2O + NADP + Nitrite <=> NADPH + H+ + Nitrate in the cytosol. nitrite:NADP+ oxidoreductase (EC 1.7.1.2, 1.7.1.3), encoded by 1585__SBML_DOTSBML_DOT__peg.252.

sophoraflavanone G biosynthesis
- DMAPP + Leachianone G <=> PPi + H+ + Sophoraflavanone G in the cytosol. dimethylallyl-diphosphate:leachianone-G 2''-dimethylallyltransferase (EC 2.5.1.71), encoded by 1585__SBML_DOTSBML_DOT__peg.1385.

glycerol degradation V
- Phosphoenolpyruvate + Glycerone <=> Pyruvate + Glycerone-phosphate in the cytosol. Phosphoenolpyruvate:glycerone phosphotransferase (EC 2.7.1.121), encoded by 1585__SBML_DOTSBML_DOT__peg.1809 or 1585__SBML_DOTSBML_DOT__peg.1809 or 1585__SBML_DOTSBML_DOT__peg.1810 or 1585__SBML_DOTSBML_DOT__peg.1811.

heterolactic fermentation
- NAD + 6-Phospho-D-gluconate <=> NADH + CO2 + D-Ribulose5-phosphate in the cytosol. rxn11040 (EC 1.1.1.343, 1.1.1.44), encoded by 1585__SBML_DOTSBML_DOT__peg.2010.

ATP biosynthesis
- ADP [cytosol] + Phosphate [cytosol] + 4 H+ [extracellular] <=> H2O [cytosol] + ATP [cytosol] + 3 H+ [cytosol]. F(1)-ATPase (EC 3.6.3.14, 7.1.2.2), encoded by 1585__SBML_DOTSBML_DOT__peg.655 and 1585__SBML_DOTSBML_DOT__peg.656 and 1585__SBML_DOTSBML_DOT__peg.657 and 1585__SBML_DOTSBML_DOT__peg.658 and 1585__SBML_DOTSBML_DOT__peg.659.

D-Alanine metabolism
- L-Alanine <=> D-Alanine in the cytosol. alanine racemase (EC 5.1.1.1), encoded by 1585__SBML_DOTSBML_DOT__peg.324 or 1585__SBML_DOTSBML_DOT__peg.1883.
- ATP + 2 D-Alanine => ADP + Phosphate + H+ + Ala-Ala in the cytosol. D-AlanineD-Alanine ligase (ADP-forming) (EC 6.3.2.4), no gene assigned.

Citrate cycle (TCA cycle)
- L-Malate <=> H2O + Fumarate in the cytosol. (S)-malate hydro-lyase (fumarate-forming) (EC 4.2.1.2), encoded by 1585__SBML_DOTSBML_DOT__peg.1921.

Lipopolysaccharide biosynthesis
- CTP + KDO => PPi + H+ + CMP-KDO in the cytosol. CTP:3-deoxy-D-manno-octulosonate cytidylyltransferase (EC 2.7.7.38), encoded by 1585__SBML_DOTSBML_DOT__peg.1257.

superpathway of methylglyoxal degradation
- D-Lactate + Ubiquinone-8 => Pyruvate + Ubiquinol-8 in the cytosol. D-lactate dehydrogenase (EC 1.1.-.-, 1.1.2.4, 1.1.5.-), encoded by 1585__SBML_DOTSBML_DOT__peg.1858 or 1585__SBML_DOTSBML_DOT__peg.86 or 1585__SBML_DOTSBML_DOT__peg.921.

lactose degradation II
- H2O + 3-Ketolactose <=> beta-D-Glucose + 3-Keto-beta-D-galactose in the cytosol. 3-Ketolactose galactohydrolase (EC 3.2.1.23), encoded by 1585__SBML_DOTSBML_DOT__peg.1124.

Carotenoid biosynthesis
- Violaxanthin <=> Neoxanthin in the cytosol. violaxanthin-neoxanthin isomerase (epoxide-opening) (EC 5.3.99.9), encoded by 1585__SBML_DOTSBML_DOT__peg.1618 or 1585__SBML_DOTSBML_DOT__peg.1751 or 1585__SBML_DOTSBML_DOT__peg.205.
- 9'-cis-Neoxanthin <=> 9-cis-Violaxanthin in the cytosol. violaxanthin-neoxanthin isomerase (epoxide-opening) (EC 5.3.99.9), encoded by 1585__SBML_DOTSBML_DOT__peg.1618 or 1585__SBML_DOTSBML_DOT__peg.1751 or 1585__SBML_DOTSBML_DOT__peg.205.

Cyanoamino acid metabolism
- (Z)-Phenylacetaldehyde oxime <=> H2O + Benzyl cyanide in the cytosol. (Z)-phenylacetaldehyde-oxime hydro-lyase (EC 4.99.1.7), encoded by 1585__SBML_DOTSBML_DOT__peg.324.

Metabolism of xenobiotics by cytochrome P450
- NADH + H+ + Chloral hydrate <=> H2O + NAD + Trichloroethanol in the cytosol. Trichloroethanol:NAD+ oxidoreductase (EC 1.1.1.1), encoded by 1585__SBML_DOTSBML_DOT__peg.1596 or 1585__SBML_DOTSBML_DOT__peg.851 or 1585__SBML_DOTSBML_DOT__peg.852 or 1585__SBML_DOTSBML_DOT__peg.853.

Glycerolipid metabolism
- ATP + Glycerol <=> ADP + H+ + Glycerol-3-phosphate in the cytosol. ATP:glycerol 3-phosphotransferase (EC 2.7.1.30), encoded by 1585__SBML_DOTSBML_DOT__peg.1932.
- NAD + Glycerol <=> NADH + H+ + D-Glyceraldehyde in the cytosol. Glycerol:NAD+ oxidoreductase (EC 1.1.1.-, 1.1.1.1, 1.1.1.21), encoded by 1585__SBML_DOTSBML_DOT__peg.1596 or 1585__SBML_DOTSBML_DOT__peg.851 or 1585__SBML_DOTSBML_DOT__peg.852 or 1585__SBML_DOTSBML_DOT__peg.853.

Glycosphingolipid biosynthesis - ganglio series
- CMP-N-acetylneuraminate + GM3 <=> CMP + H+ + GD3 in the cytosol. CMP-N-acetylneuraminate:alpha-N-acetylneuraminyl-2,3-beta-D-galactoside alpha-2,8-N-acetylneuraminyltransferase (EC 2.4.99.8), encoded by 1585__SBML_DOTSBML_DOT__peg.1330.
- H2O + GM1 <=> Galactose + GM2 in the cytosol. D-Galactosyl-N-acetyl-D-galactosaminyl-(N-acetylneuraminyl)-D- galactosyl-D-glucosylceramide galactohydrolase (EC 3.2.1.23), encoded by 1585__SBML_DOTSBML_DOT__peg.1124.

L-methionine salvage from L-homocysteine
- Homocysteine + S-Methyl-L-methionine <=> 2 L-Methionine + H+ in the cytosol. S-methylmethionine homocysteine transmethylase (EC 2.1.1.10), encoded by 1585__SBML_DOTSBML_DOT__peg.231 or 1585__SBML_DOTSBML_DOT__peg.278.

Zeatin biosynthesis
- ATP + DMAPP <=> PPi + H+ + Isopentenyl-ATP in the cytosol. 2-Isopentenyl-diphosphate:ATP delta2-isopentenyltransferase (EC 2.5.1.-, 2.5.1.112), encoded by 1585__SBML_DOTSBML_DOT__peg.214.
- ADP + DMAPP <=> PPi + H+ + Isopentenyl-ADP in the cytosol. 2-Isopentenyl-diphosphate:ADP delta2-isopentenyltransferase (EC 2.5.1.-, 2.5.1.112), encoded by 1585__SBML_DOTSBML_DOT__peg.214.

L-lysine biosynthesis V
- NADPH + H+ + N2-Acetyl-L-aminoadipyl-delta-phosphate => NADP + Phosphate + N2-Acetyl-L-aminoadipate semialdehyde in the cytosol. rxn04658 (EC 1.2.1.-), encoded by 1585__SBML_DOTSBML_DOT__peg.1265.

Drug metabolism - other enzymes
- PRPP + 5-FU <=> PPi + 5-Fluorouridine monophosphate in the cytosol. 5-fluorouridine monophosphate:diphosphate phospho-alpha-D-ribosyl-transferase (EC 2.4.2.10), encoded by 1585__SBML_DOTSBML_DOT__peg.1348.
- H2O + H+ + 5'-Deoxy-5-fluorocytidine <=> NH3 + Doxifluridine in the cytosol. 5'-deoxy-5-fluorocytidine aminohydrolase (EC 3.5.4.5), encoded by 1585__SBML_DOTSBML_DOT__peg.1333.

C5-Branched dibasic acid metabolism
- CO2 + 2-Oxobutyrate <=> H+ + Methyloxaloacetate in the cytosol. methyloxaloacetate carboxy-lyase (2-oxobutanoate-forming) (EC 4.1.1.3), encoded by 1585__SBML_DOTSBML_DOT__peg.909.

sedoheptulose bisphosphate bypass
- ATP + Sedoheptulose7-phosphate <=> ADP + H+ + Sedoheptulose 1,7-bisphosphate in the cytosol. ATP:Sedoheptulose 7-phosphate 1-phosphotransferase (EC 2.7.1.11), encoded by (1585__SBML_DOTSBML_DOT__peg.1645 or 1585__SBML_DOTSBML_DOT__peg.778) or (1585__SBML_DOTSBML_DOT__peg.2000 or 1585__SBML_DOTSBML_DOT__peg.2001).

pentose phosphate pathway (oxidative branch) I
- NADP + D-glucose-6-phosphate <=> NADPH + H+ + 6-phospho-D-glucono-1-5-lactone in the cytosol. D-glucose-6-phosphate:NADP+ 1-oxidoreductase (EC 1.1.1.363, 1.1.1.49), encoded by 1585__SBML_DOTSBML_DOT__peg.1503.

Benzoate degradation
- 2-Hydroxymuconate => 4-Oxalocrotonate in the cytosol. 4-oxalocrotonate tautomerase (EC 5.3.2.-, 5.3.2.6), encoded by 1585__SBML_DOTSBML_DOT__peg.36.
- H2O + NADP + CO2 + Quinol => NADPH + O2 + 2 H+ + 4-Hydroxybenzoate in the cytosol. 4-hydroxybenzoate,NADPH:oxygen oxidoreductase (1-hydroxylating, decarboxylating) (EC 1.14.13.64), no gene assigned.

2'-deoxymugineic acid phytosiderophore biosynthesis
- 3 S-Adenosyl-L-methionine <=> 4 H+ + 3 5-Methylthioadenosine + Nicotianamine in the cytosol. S-adenosyl-L-methionine:S-adenosyl-L-methionine 3-amino-3-carboxypropyltransferase (EC 2.5.1.43), encoded by 1585__SBML_DOTSBML_DOT__peg.1369.

enterobacterial common antigen biosynthesis
- UDP-N-acetylglucosamine + Undecaprenylphosphate => UMP + Undecaprenyl diphospho N-acetyl-glucosamine in the cytosol. UDP-N-acetyl-D-glucosamine:undecaprenyl-phosphate N-acetyl-D-glucosamine phosphotransferase (EC 2.7.8.33), no gene assigned.

L-leucine degradation I
- NAD + CoA + 4MOP => NADH + CO2 + Isovaleryl-CoA in the cytosol. 4-methyl-2-oxopentanoate:NAD+ oxidoreductase (CoA-mehtylpropanoylating) (EC 1.2.1.25), no gene assigned.

glycine betaine biosynthesis IV (from glycine)
- S-Adenosyl-homocysteine + H+ + BET => S-Adenosyl-L-methionine + Dimethylglycine in the cytosol. S-adenosyl-L-methionine:N,N-dimethylglycine N-methyltransferase (EC 2.1.1.-, 2.1.1.157, 2.1.1.161), no gene assigned.
- S-Adenosyl-homocysteine + H+ + Dimethylglycine => S-Adenosyl-L-methionine + Sarcosine in the cytosol. S-adenosyl-L-methionine:sarcosine N-methyltransferase (EC 2.1.1.-, 2.1.1.156, 2.1.1.157), no gene assigned.

L-isoleucine degradation I
- NAD + CoA + 3MOP => NADH + CO2 + 2-Methylbutyryl-CoA in the cytosol. (S)-3-methyl-2-oxopentanoate:NAD+ 2-oxidoreductase (CoA-methylbutanoylating) (EC 1.2.1.-, 1.2.1.25), no gene assigned.